gapfilled_cpd11416_c0 (C-CoMP-STC/GEM-mit1002): Cysteine and methionine metabolism
Organism: an organism or community that the file does not name
18 reactions and 20 genes.
The model file names no subsystems; reactions are grouped by the subsystem or pathway that their identifiers have in BiGG, VMH, KEGG or MetaCyc, so a group may be only a fragment of its pathway.

reaction | equation | compartment | EC | gene rule | PMID
acetyl-CoA:L-serine O-acetyltransferase | Acetyl-CoA + L-Serine -> CoA + O-Acetyl-L-serine | cytosol | 2.3.1.30 | 148 or 1023 or 2707 | -
O3-acetyl-L-serine:hydrogen-sulfide 2-amino-2-carboxyethyltransferase | H2S + O-Acetyl-L-serine -> Acetate + L-Cysteine | cytosol | 2.5.1.47, 2.5.1.65 | 2152 | -
L-Cysteine:2-oxoglutarate aminotransferase | 2-Oxoglutarate + L-Cysteine <-> L-Glutamate + Mercaptopyruvate | cytosol | 2.6.1.1, 2.6.1.3 | 2073 or 2183 | -
3-Sulfino-L-alanine:2-oxoglutarate aminotransferase | 2-Oxoglutarate + 3-Sulfinoalanine <-> L-Glutamate + 3-Sulfinopyruvate | cytosol | 2.6.1.1 | - | -
O-Succinyl-L-homoserine succinate-lyase (adding cysteine) | L-Cysteine + O-Succinyl-L-homoserine <-> Succinate + H+ + (2R)-2-azaniumyl-4-{[(2R)-2-azaniumyl-2-carboxylatoethyl]sulfanyl}butanoate | cytosol | 2.5.1.48, 4.2.99.9 | 2180 or 3053 | -
L-cysteine:2-oxoglutarate aminotransferase | 2-Oxoglutarate + L-Cysteine -> D-Glutamate + Mercaptopyruvate | cytosol | 2.6.1.1 | - | -
Methylthioadenosine methylthioribohydrolase | H2O + 5-Methylthioadenosine <-> Adenine + 5-Methylthio-D-ribose | cytosol | 3.2.2.16, 3.2.2.9 | (3767 or 3037) and (3767 or 3037) | -
S-Adenosyl-L-homocysteine homocysteinylribohydrolase | H2O + S-Adenosyl-homocysteine <-> Adenine + S-Ribosylhomocysteine | cytosol | 3.2.2.9 | 3767 or 3037 | -
Acetyl-CoA:L-homoserine O-acetyltransferase | Acetyl-CoA + L-Homoserine -> CoA + O-Acetyl-L-homoserine | cytosol | 2.3.1.31 | 1397 | -
O-acetyl-L-homoserine acetate-lyase (L-homocysteine forming) | H2S2O3 + O-Acetyl-L-homoserine + trdrd -> Acetate + H+ + Sulfite + Homocysteine + trdox | cytosol | - | 2180 or 3053 | -
5-Methyltetrahydropteroyltri-L-glutamate:L-homocysteine S-methyltransferase | Homocysteine + 5-Methyltetrahydropteroyltri-L-glutamate <-> L-Methionine + Tetrahydropteroyltri-L-glutamate | cytosol | 2.1.1.14 | 2265 | -
ATP:L-methionine S-adenosyltransferase | H2O + ATP + L-Methionine -> Phosphate + PPi + S-Adenosyl-L-methionine + H+ | cytosol | 2.5.1.6 | 838 | -
L-methionine:oxidized-thioredoxin S-oxidoreductase | H2O + L-Methionine + trdox <-> L-Methionine S-oxide + trdrd | cytosol | 1.8.4.13, 1.8.4.14 | 1942 or 3315 or 2968 | -
5-Methyltetrahydrofolate:L-homocysteine S-methyltransferase | Homocysteine + 5-Methyltetrahydrofolate <-> L-Methionine + Tetrahydrofolate | cytosol | 2.1.1.13 | 1086 or 1085 | -
S-Adenosyl-L-homocysteine hydrolase | H2O + S-Adenosyl-homocysteine <-> Homocysteine + Adenosine | cytosol | 3.3.1.1 | 3168 | -
O-acetyl-L-homoserine:hydrogen sulfide S-(3-amino-3-carboxypropyl)transferase | H2S + O-Acetyl-L-homoserine -> Acetate + Homocysteine | cytosol | 2.5.1.49, 4.2.99.10 | 2180 or 3053 | -
Succinyl-CoA:L-homoserine O-succinyltransferase | Succinyl-CoA + L-Homoserine -> CoA + O-Succinyl-L-homoserine | cytosol | 2.3.1.46 | 1084 | -
O4-succinyl-L-homoserine:hydrogen sulfide S-(3-amino-3-carboxypropyl)transferase | H2S + O-Succinyl-L-homoserine -> Succinate + Homocysteine | cytosol | 2.5.1.-, 2.5.1.48 | 2180 or 3053 | -